filtered-Reactions.tbl (DriesClose/Validation-PaRMMoSaHN): L-aspartate degradation II
Organism: an organism or community that the file does not name
7 reactions and 3 genes.

1. L-Aspartate:2-oxoglutarate aminotransferase (rxn00260_c0), EC 2.6.1.1
   2-Oxoglutarate + L-Aspartate <-> L-Glutamate + Oxaloacetate  (cytosol)
   Genes: EABAIN_00200 or EABAIN_00975 or EABAIN_10010

2. L-Phenylalanine:2-oxoglutarate aminotransferase (rxn00493_c0), EC 2.6.1.1, 2.6.1.57, 2.6.1.27
   2-Oxoglutarate + L-Phenylalanine <-> L-Glutamate + Phenylpyruvate  (cytosol)
   Genes: EABAIN_00200 or EABAIN_00975 or EABAIN_10010

3. L-Tyrosine:2-oxoglutarate aminotransferase (rxn00527_c0), EC 2.6.1.1
   2-Oxoglutarate + L-Tyrosine <-> L-Glutamate + p-hydroxyphenylpyruvate  (cytosol)
   Genes: EABAIN_00200 or EABAIN_00975 or EABAIN_10010

4. L-Cysteine:2-oxoglutarate aminotransferase (rxn00647_c0), EC 2.6.1.1
   2-Oxoglutarate + L-Cysteine <-> L-Glutamate + Mercaptopyruvate  (cytosol)
   Genes: EABAIN_00200 or EABAIN_00975 or EABAIN_10010

5. L-Cysteate:2-oxoglutarate aminotransferase (rxn01757_c0), EC 2.6.1.1
   2-Oxoglutarate + L-Cysteate <-> L-Glutamate + 3-Sulfopyruvate  (cytosol)
   Genes: EABAIN_00200 or EABAIN_00975 or EABAIN_10010

6. 3-Sulfino-L-alanine:2-oxoglutarate aminotransferase (rxn01906_c0), EC 2.6.1.1
   2-Oxoglutarate + 3-Sulfinoalanine <-> L-Glutamate + 3-Sulfinopyruvate  (cytosol)
   Genes: EABAIN_00200 or EABAIN_00975 or EABAIN_10010

7. L-erythro-4-Hydroxyglutamate:2-oxoglutarate aminotransferase (rxn15507_c0), EC 2.6.1.1
   2-Oxoglutarate + (2S,4R)-2-amino-4-hydroxypentanedioate <-> L-Glutamate + (2R)-2-hydroxy-4-oxopentanedioate  (cytosol)
   Genes: EABAIN_00200 or EABAIN_00975 or EABAIN_10010